Model Exported from COBRA Toolbox (emilpaulitz/PCM): Water-water cycle (part 18 of 206)
Organism: an organism or community that the file does not name
4779 reactions and 70 genes.

425. photosystem II (PSII_h_EXP_1320), EC 1.10.3.9
   2 H2O, water [chloroplast] + 4 H+, proton [chloroplast] + 4 Photon [chloroplast] + 2 Plastoquinone-9 [chloroplast] + 0.00847227 prot_G00024 [chloroplast] + 0.00585607 prot_G00137 [chloroplast] + 0.00852701 prot_G00232 [chloroplast] + 0.0043989 prot_G00284 [chloroplast] + 0.00411388 prot_G00503 [chloroplast] + 0.00354605 prot_G00579 [chloroplast] + 0.00334461 prot_G00816 [chloroplast] + 0.00747528 prot_G01199 [chloroplast] + 0.0106338 prot_G01365 [chloroplast] + 0.0033811 prot_G01568 [chloroplast] + 0.0266649 prot_G01619 [chloroplast] + 0.0170967 prot_G01673 [chloroplast] + 0.0118793 prot_G01761 [chloroplast] + 0.0144323 prot_P56761 [chloroplast] + 0.00342562 prot_P56779 [chloroplast] + 0.00150243 prot_P56781 [chloroplast] + 0.0025454 prot_P56782 [chloroplast] + 0.00239724 prot_P56790 [chloroplast] + 0.00163125 prot_P60129 [chloroplast] + 0.00139477 prot_P61839 [chloroplast] + 0.00161446 prot_P62095 [chloroplast] + 0.00152104 prot_P62100 [chloroplast] + 0.00138054 prot_P62109 [chloroplast] + 0.00172321 prot_P62113 [chloroplast] -> O2, oxygen [chloroplast] + 4 H+, proton [thylakoidLumen] + 2 Plastoquinol-9 [chloroplast]
   Genes: ATTanz_1_CG10500 and ATTanz_1_CG10940 and ATTanz_1_CG11250 and ATTanz_1_CG12230 and ATTanz_1_1G15490 and ATTanz_1_1G42390 and ATTanz_1_1G59910 and ATTanz_1_1G70640 and ATTanz_1_2G14190 and ATTanz_1_2G29960 and ATTanz_1_3G30260 and ATTanz_1_4G14150 and ATTanz_1_5G66040 and AtCg00070 and AtCg00080 and AtCg00220 and AtCg00270 and AtCg00300 and AtCg00550 and AtCg00560 and AtCg00570 and AtCg00580 and AtCg00690 and AtCg00700

426. photosystem II (PSII_h_EXP_1321), EC 1.10.3.9
   2 H2O, water [chloroplast] + 4 H+, proton [chloroplast] + 4 Photon [chloroplast] + 2 Plastoquinone-9 [chloroplast] + 0.00847227 prot_G00024 [chloroplast] + 0.00585607 prot_G00137 [chloroplast] + 0.00852701 prot_G00232 [chloroplast] + 0.0043989 prot_G00284 [chloroplast] + 0.00411388 prot_G00503 [chloroplast] + 0.00354605 prot_G00579 [chloroplast] + 0.00334461 prot_G00816 [chloroplast] + 0.00747528 prot_G01199 [chloroplast] + 0.0106338 prot_G01365 [chloroplast] + 0.0266649 prot_G01619 [chloroplast] + 0.0170967 prot_G01639 [chloroplast] + 0.0033811 prot_G01664 [chloroplast] + 0.0118793 prot_G01761 [chloroplast] + 0.0144323 prot_P56761 [chloroplast] + 0.00342562 prot_P56779 [chloroplast] + 0.00150243 prot_P56781 [chloroplast] + 0.0025454 prot_P56782 [chloroplast] + 0.00239724 prot_P56790 [chloroplast] + 0.00163125 prot_P60129 [chloroplast] + 0.00139477 prot_P61839 [chloroplast] + 0.00161446 prot_P62095 [chloroplast] + 0.00152104 prot_P62100 [chloroplast] + 0.00138054 prot_P62109 [chloroplast] + 0.00172321 prot_P62113 [chloroplast] -> O2, oxygen [chloroplast] + 4 H+, proton [thylakoidLumen] + 2 Plastoquinol-9 [chloroplast]
   Genes: ATTanz_1_CG10500 and ATTanz_1_CG10930 and ATTanz_1_CG11260 and ATTanz_1_CG12230 and ATTanz_1_1G15490 and ATTanz_1_1G42390 and ATTanz_1_1G59910 and ATTanz_1_1G70640 and ATTanz_1_2G14190 and ATTanz_1_2G29960 and ATTanz_1_3G30260 and ATTanz_1_4G14150 and ATTanz_1_5G66040 and AtCg00070 and AtCg00080 and AtCg00220 and AtCg00270 and AtCg00300 and AtCg00550 and AtCg00560 and AtCg00570 and AtCg00580 and AtCg00690 and AtCg00700

427. photosystem II (PSII_h_EXP_1322), EC 1.10.3.9
   2 H2O, water [chloroplast] + 4 H+, proton [chloroplast] + 4 Photon [chloroplast] + 2 Plastoquinone-9 [chloroplast] + 0.00847227 prot_G00024 [chloroplast] + 0.00585607 prot_G00137 [chloroplast] + 0.00852701 prot_G00232 [chloroplast] + 0.0043989 prot_G00284 [chloroplast] + 0.00411388 prot_G00503 [chloroplast] + 0.00354605 prot_G00579 [chloroplast] + 0.00334461 prot_G00816 [chloroplast] + 0.00747528 prot_G01199 [chloroplast] + 0.0106338 prot_G01365 [chloroplast] + 0.0162694 prot_G01576 [chloroplast] + 0.0266649 prot_G01619 [chloroplast] + 0.0033811 prot_G01722 [chloroplast] + 0.0118793 prot_G01761 [chloroplast] + 0.0144323 prot_P56761 [chloroplast] + 0.00342562 prot_P56779 [chloroplast] + 0.00150243 prot_P56781 [chloroplast] + 0.0025454 prot_P56782 [chloroplast] + 0.00239724 prot_P56790 [chloroplast] + 0.00163125 prot_P60129 [chloroplast] + 0.00139477 prot_P61839 [chloroplast] + 0.00161446 prot_P62095 [chloroplast] + 0.00152104 prot_P62100 [chloroplast] + 0.00138054 prot_P62109 [chloroplast] + 0.00172321 prot_P62113 [chloroplast] -> O2, oxygen [chloroplast] + 4 H+, proton [thylakoidLumen] + 2 Plastoquinol-9 [chloroplast]
   Genes: ATTanz_1_CG10500 and ATTanz_1_CG10730 and ATTanz_1_CG11460 and ATTanz_1_CG12230 and ATTanz_1_1G15490 and ATTanz_1_1G42390 and ATTanz_1_1G59910 and ATTanz_1_1G70640 and ATTanz_1_2G14190 and ATTanz_1_2G29960 and ATTanz_1_3G30260 and ATTanz_1_4G14150 and ATTanz_1_5G66040 and AtCg00070 and AtCg00080 and AtCg00220 and AtCg00270 and AtCg00300 and AtCg00550 and AtCg00560 and AtCg00570 and AtCg00580 and AtCg00690 and AtCg00700

428. photosystem II (PSII_h_EXP_1323), EC 1.10.3.9
   2 H2O, water [chloroplast] + 4 H+, proton [chloroplast] + 4 Photon [chloroplast] + 2 Plastoquinone-9 [chloroplast] + 0.00847227 prot_G00024 [chloroplast] + 0.00585607 prot_G00137 [chloroplast] + 0.00852701 prot_G00232 [chloroplast] + 0.0043989 prot_G00284 [chloroplast] + 0.00411388 prot_G00503 [chloroplast] + 0.00354605 prot_G00579 [chloroplast] + 0.00334461 prot_G00816 [chloroplast] + 0.00747528 prot_G01199 [chloroplast] + 0.0106338 prot_G01365 [chloroplast] + 0.0033811 prot_G01568 [chloroplast] + 0.0266649 prot_G01696 [chloroplast] + 0.0170967 prot_G01717 [chloroplast] + 0.0118793 prot_G01761 [chloroplast] + 0.0144323 prot_P56761 [chloroplast] + 0.00342562 prot_P56779 [chloroplast] + 0.00150243 prot_P56781 [chloroplast] + 0.0025454 prot_P56782 [chloroplast] + 0.00239724 prot_P56790 [chloroplast] + 0.00163125 prot_P60129 [chloroplast] + 0.00139477 prot_P61839 [chloroplast] + 0.00161446 prot_P62095 [chloroplast] + 0.00152104 prot_P62100 [chloroplast] + 0.00138054 prot_P62109 [chloroplast] + 0.00172321 prot_P62113 [chloroplast] -> O2, oxygen [chloroplast] + 4 H+, proton [thylakoidLumen] + 2 Plastoquinol-9 [chloroplast]
   Genes: ATTanz_1_CG10590 and ATTanz_1_CG10940 and ATTanz_1_CG11150 and ATTanz_1_CG12230 and ATTanz_1_1G15490 and ATTanz_1_1G42390 and ATTanz_1_1G59910 and ATTanz_1_1G70640 and ATTanz_1_2G14190 and ATTanz_1_2G29960 and ATTanz_1_3G30260 and ATTanz_1_4G14150 and ATTanz_1_5G66040 and AtCg00070 and AtCg00080 and AtCg00220 and AtCg00270 and AtCg00300 and AtCg00550 and AtCg00560 and AtCg00570 and AtCg00580 and AtCg00690 and AtCg00700

429. photosystem II (PSII_h_EXP_1324), EC 1.10.3.9
   2 H2O, water [chloroplast] + 4 H+, proton [chloroplast] + 4 Photon [chloroplast] + 2 Plastoquinone-9 [chloroplast] + 0.00847227 prot_G00024 [chloroplast] + 0.00585607 prot_G00137 [chloroplast] + 0.00852701 prot_G00232 [chloroplast] + 0.0043989 prot_G00284 [chloroplast] + 0.00411388 prot_G00503 [chloroplast] + 0.00354605 prot_G00579 [chloroplast] + 0.00334461 prot_G00816 [chloroplast] + 0.00747528 prot_G01199 [chloroplast] + 0.0106338 prot_G01365 [chloroplast] + 0.0170967 prot_G01639 [chloroplast] + 0.0266649 prot_G01696 [chloroplast] + 0.0033811 prot_G01740 [chloroplast] + 0.0118793 prot_G01761 [chloroplast] + 0.0144323 prot_P56761 [chloroplast] + 0.00342562 prot_P56779 [chloroplast] + 0.00150243 prot_P56781 [chloroplast] + 0.0025454 prot_P56782 [chloroplast] + 0.00239724 prot_P56790 [chloroplast] + 0.00163125 prot_P60129 [chloroplast] + 0.00139477 prot_P61839 [chloroplast] + 0.00161446 prot_P62095 [chloroplast] + 0.00152104 prot_P62100 [chloroplast] + 0.00138054 prot_P62109 [chloroplast] + 0.00172321 prot_P62113 [chloroplast] -> O2, oxygen [chloroplast] + 4 H+, proton [thylakoidLumen] + 2 Plastoquinol-9 [chloroplast]
   Genes: ATTanz_1_CG10590 and ATTanz_1_CG10930 and ATTanz_1_CG11160 and ATTanz_1_CG12230 and ATTanz_1_1G15490 and ATTanz_1_1G42390 and ATTanz_1_1G59910 and ATTanz_1_1G70640 and ATTanz_1_2G14190 and ATTanz_1_2G29960 and ATTanz_1_3G30260 and ATTanz_1_4G14150 and ATTanz_1_5G66040 and AtCg00070 and AtCg00080 and AtCg00220 and AtCg00270 and AtCg00300 and AtCg00550 and AtCg00560 and AtCg00570 and AtCg00580 and AtCg00690 and AtCg00700

430. photosystem II (PSII_h_EXP_1325), EC 1.10.3.9
   2 H2O, water [chloroplast] + 4 H+, proton [chloroplast] + 4 Photon [chloroplast] + 2 Plastoquinone-9 [chloroplast] + 0.00847227 prot_G00024 [chloroplast] + 0.00585607 prot_G00137 [chloroplast] + 0.00852701 prot_G00232 [chloroplast] + 0.0043989 prot_G00284 [chloroplast] + 0.00411388 prot_G00503 [chloroplast] + 0.00354605 prot_G00579 [chloroplast] + 0.00334461 prot_G00816 [chloroplast] + 0.00747528 prot_G01199 [chloroplast] + 0.0106338 prot_G01365 [chloroplast] + 0.0162694 prot_G01576 [chloroplast] + 0.0266649 prot_G01696 [chloroplast] + 0.0118793 prot_G01761 [chloroplast] + 0.0033811 prot_G01765 [chloroplast] + 0.0144323 prot_P56761 [chloroplast] + 0.00342562 prot_P56779 [chloroplast] + 0.00150243 prot_P56781 [chloroplast] + 0.0025454 prot_P56782 [chloroplast] + 0.00239724 prot_P56790 [chloroplast] + 0.00163125 prot_P60129 [chloroplast] + 0.00139477 prot_P61839 [chloroplast] + 0.00161446 prot_P62095 [chloroplast] + 0.00152104 prot_P62100 [chloroplast] + 0.00138054 prot_P62109 [chloroplast] + 0.00172321 prot_P62113 [chloroplast] -> O2, oxygen [chloroplast] + 4 H+, proton [thylakoidLumen] + 2 Plastoquinol-9 [chloroplast]
   Genes: ATTanz_1_CG10590 and ATTanz_1_CG10730 and ATTanz_1_CG11360 and ATTanz_1_CG12230 and ATTanz_1_1G15490 and ATTanz_1_1G42390 and ATTanz_1_1G59910 and ATTanz_1_1G70640 and ATTanz_1_2G14190 and ATTanz_1_2G29960 and ATTanz_1_3G30260 and ATTanz_1_4G14150 and ATTanz_1_5G66040 and AtCg00070 and AtCg00080 and AtCg00220 and AtCg00270 and AtCg00300 and AtCg00550 and AtCg00560 and AtCg00570 and AtCg00580 and AtCg00690 and AtCg00700

431. photosystem II (PSII_h_EXP_1326), EC 1.10.3.9
   2 H2O, water [chloroplast] + 4 H+, proton [chloroplast] + 4 Photon [chloroplast] + 2 Plastoquinone-9 [chloroplast] + 0.00847227 prot_G00024 [chloroplast] + 0.00585607 prot_G00137 [chloroplast] + 0.00852701 prot_G00232 [chloroplast] + 0.0043989 prot_G00284 [chloroplast] + 0.00411388 prot_G00503 [chloroplast] + 0.00354605 prot_G00579 [chloroplast] + 0.00334461 prot_G00816 [chloroplast] + 0.00747528 prot_G01199 [chloroplast] + 0.0106338 prot_G01365 [chloroplast] + 0.0170967 prot_G01601 [chloroplast] + 0.0033811 prot_G01636 [chloroplast] + 0.0266649 prot_G01696 [chloroplast] + 0.0118793 prot_G01761 [chloroplast] + 0.0144323 prot_P56761 [chloroplast] + 0.00342562 prot_P56779 [chloroplast] + 0.00150243 prot_P56781 [chloroplast] + 0.0025454 prot_P56782 [chloroplast] + 0.00239724 prot_P56790 [chloroplast] + 0.00163125 prot_P60129 [chloroplast] + 0.00139477 prot_P61839 [chloroplast] + 0.00161446 prot_P62095 [chloroplast] + 0.00152104 prot_P62100 [chloroplast] + 0.00138054 prot_P62109 [chloroplast] + 0.00172321 prot_P62113 [chloroplast] -> O2, oxygen [chloroplast] + 4 H+, proton [thylakoidLumen] + 2 Plastoquinol-9 [chloroplast]
   Genes: ATTanz_1_CG10590 and ATTanz_1_CG11030 and ATTanz_1_CG11040 and ATTanz_1_CG12230 and ATTanz_1_1G15490 and ATTanz_1_1G42390 and ATTanz_1_1G59910 and ATTanz_1_1G70640 and ATTanz_1_2G14190 and ATTanz_1_2G29960 and ATTanz_1_3G30260 and ATTanz_1_4G14150 and ATTanz_1_5G66040 and AtCg00070 and AtCg00080 and AtCg00220 and AtCg00270 and AtCg00300 and AtCg00550 and AtCg00560 and AtCg00570 and AtCg00580 and AtCg00690 and AtCg00700

432. photosystem II (PSII_h_EXP_1327), EC 1.10.3.9
   2 H2O, water [chloroplast] + 4 H+, proton [chloroplast] + 4 Photon [chloroplast] + 2 Plastoquinone-9 [chloroplast] + 0.00847227 prot_G00024 [chloroplast] + 0.00585607 prot_G00137 [chloroplast] + 0.00852701 prot_G00232 [chloroplast] + 0.0043989 prot_G00284 [chloroplast] + 0.00411388 prot_G00503 [chloroplast] + 0.00354605 prot_G00579 [chloroplast] + 0.00334461 prot_G00816 [chloroplast] + 0.00747528 prot_G01199 [chloroplast] + 0.0106338 prot_G01365 [chloroplast] + 0.0033811 prot_G01568 [chloroplast] + 0.0266649 prot_G01698 [chloroplast] + 0.0170967 prot_G01717 [chloroplast] + 0.0118793 prot_G01761 [chloroplast] + 0.0144323 prot_P56761 [chloroplast] + 0.00342562 prot_P56779 [chloroplast] + 0.00150243 prot_P56781 [chloroplast] + 0.0025454 prot_P56782 [chloroplast] + 0.00239724 prot_P56790 [chloroplast] + 0.00163125 prot_P60129 [chloroplast] + 0.00139477 prot_P61839 [chloroplast] + 0.00161446 prot_P62095 [chloroplast] + 0.00152104 prot_P62100 [chloroplast] + 0.00138054 prot_P62109 [chloroplast] + 0.00172321 prot_P62113 [chloroplast] -> O2, oxygen [chloroplast] + 4 H+, proton [thylakoidLumen] + 2 Plastoquinol-9 [chloroplast]
   Genes: ATTanz_1_CG10540 and ATTanz_1_CG10940 and ATTanz_1_CG11150 and ATTanz_1_CG12230 and ATTanz_1_1G15490 and ATTanz_1_1G42390 and ATTanz_1_1G59910 and ATTanz_1_1G70640 and ATTanz_1_2G14190 and ATTanz_1_2G29960 and ATTanz_1_3G30260 and ATTanz_1_4G14150 and ATTanz_1_5G66040 and AtCg00070 and AtCg00080 and AtCg00220 and AtCg00270 and AtCg00300 and AtCg00550 and AtCg00560 and AtCg00570 and AtCg00580 and AtCg00690 and AtCg00700

433. photosystem II (PSII_h_EXP_1328), EC 1.10.3.9
   2 H2O, water [chloroplast] + 4 H+, proton [chloroplast] + 4 Photon [chloroplast] + 2 Plastoquinone-9 [chloroplast] + 0.00847227 prot_G00024 [chloroplast] + 0.00585607 prot_G00137 [chloroplast] + 0.00852701 prot_G00232 [chloroplast] + 0.0043989 prot_G00284 [chloroplast] + 0.00411388 prot_G00503 [chloroplast] + 0.00354605 prot_G00579 [chloroplast] + 0.00334461 prot_G00816 [chloroplast] + 0.00747528 prot_G01199 [chloroplast] + 0.0106338 prot_G01365 [chloroplast] + 0.0170967 prot_G01639 [chloroplast] + 0.0266649 prot_G01698 [chloroplast] + 0.0033811 prot_G01740 [chloroplast] + 0.0118793 prot_G01761 [chloroplast] + 0.0144323 prot_P56761 [chloroplast] + 0.00342562 prot_P56779 [chloroplast] + 0.00150243 prot_P56781 [chloroplast] + 0.0025454 prot_P56782 [chloroplast] + 0.00239724 prot_P56790 [chloroplast] + 0.00163125 prot_P60129 [chloroplast] + 0.00139477 prot_P61839 [chloroplast] + 0.00161446 prot_P62095 [chloroplast] + 0.00152104 prot_P62100 [chloroplast] + 0.00138054 prot_P62109 [chloroplast] + 0.00172321 prot_P62113 [chloroplast] -> O2, oxygen [chloroplast] + 4 H+, proton [thylakoidLumen] + 2 Plastoquinol-9 [chloroplast]
   Genes: ATTanz_1_CG10540 and ATTanz_1_CG10930 and ATTanz_1_CG11160 and ATTanz_1_CG12230 and ATTanz_1_1G15490 and ATTanz_1_1G42390 and ATTanz_1_1G59910 and ATTanz_1_1G70640 and ATTanz_1_2G14190 and ATTanz_1_2G29960 and ATTanz_1_3G30260 and ATTanz_1_4G14150 and ATTanz_1_5G66040 and AtCg00070 and AtCg00080 and AtCg00220 and AtCg00270 and AtCg00300 and AtCg00550 and AtCg00560 and AtCg00570 and AtCg00580 and AtCg00690 and AtCg00700

434. photosystem II (PSII_h_EXP_1329), EC 1.10.3.9
   2 H2O, water [chloroplast] + 4 H+, proton [chloroplast] + 4 Photon [chloroplast] + 2 Plastoquinone-9 [chloroplast] + 0.00847227 prot_G00024 [chloroplast] + 0.00585607 prot_G00137 [chloroplast] + 0.00852701 prot_G00232 [chloroplast] + 0.0043989 prot_G00284 [chloroplast] + 0.00411388 prot_G00503 [chloroplast] + 0.00354605 prot_G00579 [chloroplast] + 0.00334461 prot_G00816 [chloroplast] + 0.00747528 prot_G01199 [chloroplast] + 0.0106338 prot_G01365 [chloroplast] + 0.0162694 prot_G01576 [chloroplast] + 0.0266649 prot_G01698 [chloroplast] + 0.0118793 prot_G01761 [chloroplast] + 0.0033811 prot_G01765 [chloroplast] + 0.0144323 prot_P56761 [chloroplast] + 0.00342562 prot_P56779 [chloroplast] + 0.00150243 prot_P56781 [chloroplast] + 0.0025454 prot_P56782 [chloroplast] + 0.00239724 prot_P56790 [chloroplast] + 0.00163125 prot_P60129 [chloroplast] + 0.00139477 prot_P61839 [chloroplast] + 0.00161446 prot_P62095 [chloroplast] + 0.00152104 prot_P62100 [chloroplast] + 0.00138054 prot_P62109 [chloroplast] + 0.00172321 prot_P62113 [chloroplast] -> O2, oxygen [chloroplast] + 4 H+, proton [thylakoidLumen] + 2 Plastoquinol-9 [chloroplast]
   Genes: ATTanz_1_CG10540 and ATTanz_1_CG10730 and ATTanz_1_CG11360 and ATTanz_1_CG12230 and ATTanz_1_1G15490 and ATTanz_1_1G42390 and ATTanz_1_1G59910 and ATTanz_1_1G70640 and ATTanz_1_2G14190 and ATTanz_1_2G29960 and ATTanz_1_3G30260 and ATTanz_1_4G14150 and ATTanz_1_5G66040 and AtCg00070 and AtCg00080 and AtCg00220 and AtCg00270 and AtCg00300 and AtCg00550 and AtCg00560 and AtCg00570 and AtCg00580 and AtCg00690 and AtCg00700

435. photosystem II (PSII_h_EXP_133), EC 1.10.3.9
   2 H2O, water [chloroplast] + 4 H+, proton [chloroplast] + 4 Photon [chloroplast] + 2 Plastoquinone-9 [chloroplast] + 0.00847227 prot_G00024 [chloroplast] + 0.00585607 prot_G00137 [chloroplast] + 0.00852701 prot_G00232 [chloroplast] + 0.0043989 prot_G00284 [chloroplast] + 0.00411388 prot_G00503 [chloroplast] + 0.00354605 prot_G00579 [chloroplast] + 0.00334461 prot_G00816 [chloroplast] + 0.00721216 prot_G01079 [chloroplast] + 0.0106338 prot_G01365 [chloroplast] + 0.0170967 prot_G01601 [chloroplast] + 0.0266649 prot_G01698 [chloroplast] + 0.0033811 prot_G01740 [chloroplast] + 0.0118793 prot_G01761 [chloroplast] + 0.0144323 prot_P56761 [chloroplast] + 0.00342562 prot_P56779 [chloroplast] + 0.00150243 prot_P56781 [chloroplast] + 0.0025454 prot_P56782 [chloroplast] + 0.00239724 prot_P56790 [chloroplast] + 0.00163125 prot_P60129 [chloroplast] + 0.00139477 prot_P61839 [chloroplast] + 0.00161446 prot_P62095 [chloroplast] + 0.00152104 prot_P62100 [chloroplast] + 0.00138054 prot_P62109 [chloroplast] + 0.00172321 prot_P62113 [chloroplast] -> O2, oxygen [chloroplast] + 4 H+, proton [thylakoidLumen] + 2 Plastoquinol-9 [chloroplast]
   Genes: ATTanz_1_CG10540 and ATTanz_1_CG11030 and ATTanz_1_CG11160 and ATTanz_1_CG12230 and ATTanz_1_1G15490 and ATTanz_1_1G42390 and ATTanz_1_1G59910 and ATTanz_1_1G70640 and ATTanz_1_2G14190 and ATTanz_1_2G29960 and ATTanz_1_3G30260 and ATTanz_1_4G28350 and ATTanz_1_5G66040 and AtCg00070 and AtCg00080 and AtCg00220 and AtCg00270 and AtCg00300 and AtCg00550 and AtCg00560 and AtCg00570 and AtCg00580 and AtCg00690 and AtCg00700

436. photosystem II (PSII_h_EXP_1330), EC 1.10.3.9
   2 H2O, water [chloroplast] + 4 H+, proton [chloroplast] + 4 Photon [chloroplast] + 2 Plastoquinone-9 [chloroplast] + 0.00847227 prot_G00024 [chloroplast] + 0.00585607 prot_G00137 [chloroplast] + 0.00852701 prot_G00232 [chloroplast] + 0.0043989 prot_G00284 [chloroplast] + 0.00411388 prot_G00503 [chloroplast] + 0.00354605 prot_G00579 [chloroplast] + 0.00334461 prot_G00816 [chloroplast] + 0.00747528 prot_G01199 [chloroplast] + 0.0106338 prot_G01365 [chloroplast] + 0.0033811 prot_G01636 [chloroplast] + 0.0170967 prot_G01717 [chloroplast] + 0.0118793 prot_G01761 [chloroplast] + 0.014829 prot_G01779 [chloroplast] + 0.0144323 prot_P56761 [chloroplast] + 0.00342562 prot_P56779 [chloroplast] + 0.00150243 prot_P56781 [chloroplast] + 0.0025454 prot_P56782 [chloroplast] + 0.00239724 prot_P56790 [chloroplast] + 0.00163125 prot_P60129 [chloroplast] + 0.00139477 prot_P61839 [chloroplast] + 0.00161446 prot_P62095 [chloroplast] + 0.00152104 prot_P62100 [chloroplast] + 0.00138054 prot_P62109 [chloroplast] + 0.00172321 prot_P62113 [chloroplast] -> O2, oxygen [chloroplast] + 4 H+, proton [thylakoidLumen] + 2 Plastoquinol-9 [chloroplast]
   Genes: ATTanz_1_CG10430 and ATTanz_1_CG11040 and ATTanz_1_CG11150 and ATTanz_1_CG12230 and ATTanz_1_1G15490 and ATTanz_1_1G42390 and ATTanz_1_1G59910 and ATTanz_1_1G70640 and ATTanz_1_2G14190 and ATTanz_1_2G29960 and ATTanz_1_3G30260 and ATTanz_1_4G14150 and ATTanz_1_5G66040 and AtCg00070 and AtCg00080 and AtCg00220 and AtCg00270 and AtCg00300 and AtCg00550 and AtCg00560 and AtCg00570 and AtCg00580 and AtCg00690 and AtCg00700

437. photosystem II (PSII_h_EXP_1331), EC 1.10.3.9
   2 H2O, water [chloroplast] + 4 H+, proton [chloroplast] + 4 Photon [chloroplast] + 2 Plastoquinone-9 [chloroplast] + 0.00847227 prot_G00024 [chloroplast] + 0.00585607 prot_G00137 [chloroplast] + 0.00852701 prot_G00232 [chloroplast] + 0.0043989 prot_G00284 [chloroplast] + 0.00411388 prot_G00503 [chloroplast] + 0.00354605 prot_G00579 [chloroplast] + 0.00334461 prot_G00816 [chloroplast] + 0.00747528 prot_G01199 [chloroplast] + 0.0106338 prot_G01365 [chloroplast] + 0.0170967 prot_G01601 [chloroplast] + 0.0033811 prot_G01740 [chloroplast] + 0.0118793 prot_G01761 [chloroplast] + 0.014829 prot_G01779 [chloroplast] + 0.0144323 prot_P56761 [chloroplast] + 0.00342562 prot_P56779 [chloroplast] + 0.00150243 prot_P56781 [chloroplast] + 0.0025454 prot_P56782 [chloroplast] + 0.00239724 prot_P56790 [chloroplast] + 0.00163125 prot_P60129 [chloroplast] + 0.00139477 prot_P61839 [chloroplast] + 0.00161446 prot_P62095 [chloroplast] + 0.00152104 prot_P62100 [chloroplast] + 0.00138054 prot_P62109 [chloroplast] + 0.00172321 prot_P62113 [chloroplast] -> O2, oxygen [chloroplast] + 4 H+, proton [thylakoidLumen] + 2 Plastoquinol-9 [chloroplast]
   Genes: ATTanz_1_CG10430 and ATTanz_1_CG11030 and ATTanz_1_CG11160 and ATTanz_1_CG12230 and ATTanz_1_1G15490 and ATTanz_1_1G42390 and ATTanz_1_1G59910 and ATTanz_1_1G70640 and ATTanz_1_2G14190 and ATTanz_1_2G29960 and ATTanz_1_3G30260 and ATTanz_1_4G14150 and ATTanz_1_5G66040 and AtCg00070 and AtCg00080 and AtCg00220 and AtCg00270 and AtCg00300 and AtCg00550 and AtCg00560 and AtCg00570 and AtCg00580 and AtCg00690 and AtCg00700

438. photosystem II (PSII_h_EXP_1332), EC 1.10.3.9
   2 H2O, water [chloroplast] + 4 H+, proton [chloroplast] + 4 Photon [chloroplast] + 2 Plastoquinone-9 [chloroplast] + 0.00847227 prot_G00024 [chloroplast] + 0.00585607 prot_G00137 [chloroplast] + 0.00852701 prot_G00232 [chloroplast] + 0.0043989 prot_G00284 [chloroplast] + 0.00411388 prot_G00503 [chloroplast] + 0.00354605 prot_G00579 [chloroplast] + 0.00334461 prot_G00816 [chloroplast] + 0.00747528 prot_G01199 [chloroplast] + 0.0106338 prot_G01365 [chloroplast] + 0.0033811 prot_G01568 [chloroplast] + 0.0170967 prot_G01673 [chloroplast] + 0.0118793 prot_G01761 [chloroplast] + 0.014829 prot_G01779 [chloroplast] + 0.0144323 prot_P56761 [chloroplast] + 0.00342562 prot_P56779 [chloroplast] + 0.00150243 prot_P56781 [chloroplast] + 0.0025454 prot_P56782 [chloroplast] + 0.00239724 prot_P56790 [chloroplast] + 0.00163125 prot_P60129 [chloroplast] + 0.00139477 prot_P61839 [chloroplast] + 0.00161446 prot_P62095 [chloroplast] + 0.00152104 prot_P62100 [chloroplast] + 0.00138054 prot_P62109 [chloroplast] + 0.00172321 prot_P62113 [chloroplast] -> O2, oxygen [chloroplast] + 4 H+, proton [thylakoidLumen] + 2 Plastoquinol-9 [chloroplast]
   Genes: ATTanz_1_CG10430 and ATTanz_1_CG10940 and ATTanz_1_CG11250 and ATTanz_1_CG12230 and ATTanz_1_1G15490 and ATTanz_1_1G42390 and ATTanz_1_1G59910 and ATTanz_1_1G70640 and ATTanz_1_2G14190 and ATTanz_1_2G29960 and ATTanz_1_3G30260 and ATTanz_1_4G14150 and ATTanz_1_5G66040 and AtCg00070 and AtCg00080 and AtCg00220 and AtCg00270 and AtCg00300 and AtCg00550 and AtCg00560 and AtCg00570 and AtCg00580 and AtCg00690 and AtCg00700

439. photosystem II (PSII_h_EXP_1333), EC 1.10.3.9
   2 H2O, water [chloroplast] + 4 H+, proton [chloroplast] + 4 Photon [chloroplast] + 2 Plastoquinone-9 [chloroplast] + 0.00847227 prot_G00024 [chloroplast] + 0.00585607 prot_G00137 [chloroplast] + 0.00852701 prot_G00232 [chloroplast] + 0.0043989 prot_G00284 [chloroplast] + 0.00411388 prot_G00503 [chloroplast] + 0.00354605 prot_G00579 [chloroplast] + 0.00334461 prot_G00816 [chloroplast] + 0.00747528 prot_G01199 [chloroplast] + 0.0106338 prot_G01365 [chloroplast] + 0.0170967 prot_G01639 [chloroplast] + 0.0033811 prot_G01664 [chloroplast] + 0.0118793 prot_G01761 [chloroplast] + 0.014829 prot_G01779 [chloroplast] + 0.0144323 prot_P56761 [chloroplast] + 0.00342562 prot_P56779 [chloroplast] + 0.00150243 prot_P56781 [chloroplast] + 0.0025454 prot_P56782 [chloroplast] + 0.00239724 prot_P56790 [chloroplast] + 0.00163125 prot_P60129 [chloroplast] + 0.00139477 prot_P61839 [chloroplast] + 0.00161446 prot_P62095 [chloroplast] + 0.00152104 prot_P62100 [chloroplast] + 0.00138054 prot_P62109 [chloroplast] + 0.00172321 prot_P62113 [chloroplast] -> O2, oxygen [chloroplast] + 4 H+, proton [thylakoidLumen] + 2 Plastoquinol-9 [chloroplast]
   Genes: ATTanz_1_CG10430 and ATTanz_1_CG10930 and ATTanz_1_CG11260 and ATTanz_1_CG12230 and ATTanz_1_1G15490 and ATTanz_1_1G42390 and ATTanz_1_1G59910 and ATTanz_1_1G70640 and ATTanz_1_2G14190 and ATTanz_1_2G29960 and ATTanz_1_3G30260 and ATTanz_1_4G14150 and ATTanz_1_5G66040 and AtCg00070 and AtCg00080 and AtCg00220 and AtCg00270 and AtCg00300 and AtCg00550 and AtCg00560 and AtCg00570 and AtCg00580 and AtCg00690 and AtCg00700

440. photosystem II (PSII_h_EXP_1334), EC 1.10.3.9
   2 H2O, water [chloroplast] + 4 H+, proton [chloroplast] + 4 Photon [chloroplast] + 2 Plastoquinone-9 [chloroplast] + 0.00847227 prot_G00024 [chloroplast] + 0.00585607 prot_G00137 [chloroplast] + 0.00852701 prot_G00232 [chloroplast] + 0.0043989 prot_G00284 [chloroplast] + 0.00411388 prot_G00503 [chloroplast] + 0.00354605 prot_G00579 [chloroplast] + 0.00334461 prot_G00816 [chloroplast] + 0.00747528 prot_G01199 [chloroplast] + 0.0106338 prot_G01365 [chloroplast] + 0.0162694 prot_G01576 [chloroplast] + 0.0033811 prot_G01722 [chloroplast] + 0.0118793 prot_G01761 [chloroplast] + 0.014829 prot_G01779 [chloroplast] + 0.0144323 prot_P56761 [chloroplast] + 0.00342562 prot_P56779 [chloroplast] + 0.00150243 prot_P56781 [chloroplast] + 0.0025454 prot_P56782 [chloroplast] + 0.00239724 prot_P56790 [chloroplast] + 0.00163125 prot_P60129 [chloroplast] + 0.00139477 prot_P61839 [chloroplast] + 0.00161446 prot_P62095 [chloroplast] + 0.00152104 prot_P62100 [chloroplast] + 0.00138054 prot_P62109 [chloroplast] + 0.00172321 prot_P62113 [chloroplast] -> O2, oxygen [chloroplast] + 4 H+, proton [thylakoidLumen] + 2 Plastoquinol-9 [chloroplast]
   Genes: ATTanz_1_CG10430 and ATTanz_1_CG10730 and ATTanz_1_CG11460 and ATTanz_1_CG12230 and ATTanz_1_1G15490 and ATTanz_1_1G42390 and ATTanz_1_1G59910 and ATTanz_1_1G70640 and ATTanz_1_2G14190 and ATTanz_1_2G29960 and ATTanz_1_3G30260 and ATTanz_1_4G14150 and ATTanz_1_5G66040 and AtCg00070 and AtCg00080 and AtCg00220 and AtCg00270 and AtCg00300 and AtCg00550 and AtCg00560 and AtCg00570 and AtCg00580 and AtCg00690 and AtCg00700

441. photosystem II (PSII_h_EXP_1335), EC 1.10.3.9
   2 H2O, water [chloroplast] + 4 H+, proton [chloroplast] + 4 Photon [chloroplast] + 2 Plastoquinone-9 [chloroplast] + 0.00847227 prot_G00024 [chloroplast] + 0.00585607 prot_G00137 [chloroplast] + 0.00852701 prot_G00232 [chloroplast] + 0.0043989 prot_G00284 [chloroplast] + 0.00411388 prot_G00503 [chloroplast] + 0.00354605 prot_G00579 [chloroplast] + 0.00334461 prot_G00816 [chloroplast] + 0.00747528 prot_G01199 [chloroplast] + 0.0106338 prot_G01365 [chloroplast] + 0.0170967 prot_G01601 [chloroplast] + 0.0033811 prot_G01636 [chloroplast] + 0.0266649 prot_G01698 [chloroplast] + 0.0118793 prot_G01761 [chloroplast] + 0.0144323 prot_P56761 [chloroplast] + 0.00342562 prot_P56779 [chloroplast] + 0.00150243 prot_P56781 [chloroplast] + 0.0025454 prot_P56782 [chloroplast] + 0.00239724 prot_P56790 [chloroplast] + 0.00163125 prot_P60129 [chloroplast] + 0.00139477 prot_P61839 [chloroplast] + 0.00161446 prot_P62095 [chloroplast] + 0.00152104 prot_P62100 [chloroplast] + 0.00138054 prot_P62109 [chloroplast] + 0.00172321 prot_P62113 [chloroplast] -> O2, oxygen [chloroplast] + 4 H+, proton [thylakoidLumen] + 2 Plastoquinol-9 [chloroplast]
   Genes: ATTanz_1_CG10540 and ATTanz_1_CG11030 and ATTanz_1_CG11040 and ATTanz_1_CG12230 and ATTanz_1_1G15490 and ATTanz_1_1G42390 and ATTanz_1_1G59910 and ATTanz_1_1G70640 and ATTanz_1_2G14190 and ATTanz_1_2G29960 and ATTanz_1_3G30260 and ATTanz_1_4G14150 and ATTanz_1_5G66040 and AtCg00070 and AtCg00080 and AtCg00220 and AtCg00270 and AtCg00300 and AtCg00550 and AtCg00560 and AtCg00570 and AtCg00580 and AtCg00690 and AtCg00700

442. photosystem II (PSII_h_EXP_1336), EC 1.10.3.9
   2 H2O, water [chloroplast] + 4 H+, proton [chloroplast] + 4 Photon [chloroplast] + 2 Plastoquinone-9 [chloroplast] + 0.00847227 prot_G00024 [chloroplast] + 0.00585607 prot_G00137 [chloroplast] + 0.00852701 prot_G00232 [chloroplast] + 0.0043989 prot_G00284 [chloroplast] + 0.00411388 prot_G00503 [chloroplast] + 0.00354605 prot_G00579 [chloroplast] + 0.00334461 prot_G00816 [chloroplast] + 0.00747528 prot_G01199 [chloroplast] + 0.0106338 prot_G01365 [chloroplast] + 0.0033811 prot_G01568 [chloroplast] + 0.0266649 prot_G01619 [chloroplast] + 0.0170967 prot_G01717 [chloroplast] + 0.0118793 prot_G01761 [chloroplast] + 0.0144323 prot_P56761 [chloroplast] + 0.00342562 prot_P56779 [chloroplast] + 0.00150243 prot_P56781 [chloroplast] + 0.0025454 prot_P56782 [chloroplast] + 0.00239724 prot_P56790 [chloroplast] + 0.00163125 prot_P60129 [chloroplast] + 0.00139477 prot_P61839 [chloroplast] + 0.00161446 prot_P62095 [chloroplast] + 0.00152104 prot_P62100 [chloroplast] + 0.00138054 prot_P62109 [chloroplast] + 0.00172321 prot_P62113 [chloroplast] -> O2, oxygen [chloroplast] + 4 H+, proton [thylakoidLumen] + 2 Plastoquinol-9 [chloroplast]
   Genes: ATTanz_1_CG10500 and ATTanz_1_CG10940 and ATTanz_1_CG11150 and ATTanz_1_CG12230 and ATTanz_1_1G15490 and ATTanz_1_1G42390 and ATTanz_1_1G59910 and ATTanz_1_1G70640 and ATTanz_1_2G14190 and ATTanz_1_2G29960 and ATTanz_1_3G30260 and ATTanz_1_4G14150 and ATTanz_1_5G66040 and AtCg00070 and AtCg00080 and AtCg00220 and AtCg00270 and AtCg00300 and AtCg00550 and AtCg00560 and AtCg00570 and AtCg00580 and AtCg00690 and AtCg00700

443. photosystem II (PSII_h_EXP_1337), EC 1.10.3.9
   2 H2O, water [chloroplast] + 4 H+, proton [chloroplast] + 4 Photon [chloroplast] + 2 Plastoquinone-9 [chloroplast] + 0.00847227 prot_G00024 [chloroplast] + 0.00585607 prot_G00137 [chloroplast] + 0.00852701 prot_G00232 [chloroplast] + 0.0043989 prot_G00284 [chloroplast] + 0.00411388 prot_G00503 [chloroplast] + 0.00354605 prot_G00579 [chloroplast] + 0.00334461 prot_G00816 [chloroplast] + 0.00747528 prot_G01199 [chloroplast] + 0.0106338 prot_G01365 [chloroplast] + 0.0266649 prot_G01619 [chloroplast] + 0.0170967 prot_G01639 [chloroplast] + 0.0033811 prot_G01740 [chloroplast] + 0.0118793 prot_G01761 [chloroplast] + 0.0144323 prot_P56761 [chloroplast] + 0.00342562 prot_P56779 [chloroplast] + 0.00150243 prot_P56781 [chloroplast] + 0.0025454 prot_P56782 [chloroplast] + 0.00239724 prot_P56790 [chloroplast] + 0.00163125 prot_P60129 [chloroplast] + 0.00139477 prot_P61839 [chloroplast] + 0.00161446 prot_P62095 [chloroplast] + 0.00152104 prot_P62100 [chloroplast] + 0.00138054 prot_P62109 [chloroplast] + 0.00172321 prot_P62113 [chloroplast] -> O2, oxygen [chloroplast] + 4 H+, proton [thylakoidLumen] + 2 Plastoquinol-9 [chloroplast]
   Genes: ATTanz_1_CG10500 and ATTanz_1_CG10930 and ATTanz_1_CG11160 and ATTanz_1_CG12230 and ATTanz_1_1G15490 and ATTanz_1_1G42390 and ATTanz_1_1G59910 and ATTanz_1_1G70640 and ATTanz_1_2G14190 and ATTanz_1_2G29960 and ATTanz_1_3G30260 and ATTanz_1_4G14150 and ATTanz_1_5G66040 and AtCg00070 and AtCg00080 and AtCg00220 and AtCg00270 and AtCg00300 and AtCg00550 and AtCg00560 and AtCg00570 and AtCg00580 and AtCg00690 and AtCg00700

444. photosystem II (PSII_h_EXP_1338), EC 1.10.3.9
   2 H2O, water [chloroplast] + 4 H+, proton [chloroplast] + 4 Photon [chloroplast] + 2 Plastoquinone-9 [chloroplast] + 0.00847227 prot_G00024 [chloroplast] + 0.00585607 prot_G00137 [chloroplast] + 0.00852701 prot_G00232 [chloroplast] + 0.0043989 prot_G00284 [chloroplast] + 0.00411388 prot_G00503 [chloroplast] + 0.00354605 prot_G00579 [chloroplast] + 0.00334461 prot_G00816 [chloroplast] + 0.00747528 prot_G01199 [chloroplast] + 0.0106338 prot_G01365 [chloroplast] + 0.0162694 prot_G01576 [chloroplast] + 0.0266649 prot_G01619 [chloroplast] + 0.0118793 prot_G01761 [chloroplast] + 0.0033811 prot_G01765 [chloroplast] + 0.0144323 prot_P56761 [chloroplast] + 0.00342562 prot_P56779 [chloroplast] + 0.00150243 prot_P56781 [chloroplast] + 0.0025454 prot_P56782 [chloroplast] + 0.00239724 prot_P56790 [chloroplast] + 0.00163125 prot_P60129 [chloroplast] + 0.00139477 prot_P61839 [chloroplast] + 0.00161446 prot_P62095 [chloroplast] + 0.00152104 prot_P62100 [chloroplast] + 0.00138054 prot_P62109 [chloroplast] + 0.00172321 prot_P62113 [chloroplast] -> O2, oxygen [chloroplast] + 4 H+, proton [thylakoidLumen] + 2 Plastoquinol-9 [chloroplast]
   Genes: ATTanz_1_CG10500 and ATTanz_1_CG10730 and ATTanz_1_CG11360 and ATTanz_1_CG12230 and ATTanz_1_1G15490 and ATTanz_1_1G42390 and ATTanz_1_1G59910 and ATTanz_1_1G70640 and ATTanz_1_2G14190 and ATTanz_1_2G29960 and ATTanz_1_3G30260 and ATTanz_1_4G14150 and ATTanz_1_5G66040 and AtCg00070 and AtCg00080 and AtCg00220 and AtCg00270 and AtCg00300 and AtCg00550 and AtCg00560 and AtCg00570 and AtCg00580 and AtCg00690 and AtCg00700

445. photosystem II (PSII_h_EXP_1339), EC 1.10.3.9
   2 H2O, water [chloroplast] + 4 H+, proton [chloroplast] + 4 Photon [chloroplast] + 2 Plastoquinone-9 [chloroplast] + 0.00847227 prot_G00024 [chloroplast] + 0.00585607 prot_G00137 [chloroplast] + 0.00852701 prot_G00232 [chloroplast] + 0.0043989 prot_G00284 [chloroplast] + 0.00411388 prot_G00503 [chloroplast] + 0.00354605 prot_G00579 [chloroplast] + 0.00334461 prot_G00816 [chloroplast] + 0.00747528 prot_G01199 [chloroplast] + 0.0106338 prot_G01365 [chloroplast] + 0.0162694 prot_G01576 [chloroplast] + 0.0033811 prot_G01664 [chloroplast] + 0.0266649 prot_G01696 [chloroplast] + 0.0118793 prot_G01761 [chloroplast] + 0.0144323 prot_P56761 [chloroplast] + 0.00342562 prot_P56779 [chloroplast] + 0.00150243 prot_P56781 [chloroplast] + 0.0025454 prot_P56782 [chloroplast] + 0.00239724 prot_P56790 [chloroplast] + 0.00163125 prot_P60129 [chloroplast] + 0.00139477 prot_P61839 [chloroplast] + 0.00161446 prot_P62095 [chloroplast] + 0.00152104 prot_P62100 [chloroplast] + 0.00138054 prot_P62109 [chloroplast] + 0.00172321 prot_P62113 [chloroplast] -> O2, oxygen [chloroplast] + 4 H+, proton [thylakoidLumen] + 2 Plastoquinol-9 [chloroplast]
   Genes: ATTanz_1_CG10590 and ATTanz_1_CG10730 and ATTanz_1_CG11260 and ATTanz_1_CG12230 and ATTanz_1_1G15490 and ATTanz_1_1G42390 and ATTanz_1_1G59910 and ATTanz_1_1G70640 and ATTanz_1_2G14190 and ATTanz_1_2G29960 and ATTanz_1_3G30260 and ATTanz_1_4G14150 and ATTanz_1_5G66040 and AtCg00070 and AtCg00080 and AtCg00220 and AtCg00270 and AtCg00300 and AtCg00550 and AtCg00560 and AtCg00570 and AtCg00580 and AtCg00690 and AtCg00700

446. photosystem II (PSII_h_EXP_134), EC 1.10.3.9
   2 H2O, water [chloroplast] + 4 H+, proton [chloroplast] + 4 Photon [chloroplast] + 2 Plastoquinone-9 [chloroplast] + 0.00847227 prot_G00024 [chloroplast] + 0.00585607 prot_G00137 [chloroplast] + 0.00852701 prot_G00232 [chloroplast] + 0.0043989 prot_G00284 [chloroplast] + 0.00411388 prot_G00503 [chloroplast] + 0.00354605 prot_G00579 [chloroplast] + 0.00334461 prot_G00816 [chloroplast] + 0.00721216 prot_G01079 [chloroplast] + 0.0106338 prot_G01365 [chloroplast] + 0.0033811 prot_G01568 [chloroplast] + 0.0170967 prot_G01673 [chloroplast] + 0.0266649 prot_G01698 [chloroplast] + 0.0118793 prot_G01761 [chloroplast] + 0.0144323 prot_P56761 [chloroplast] + 0.00342562 prot_P56779 [chloroplast] + 0.00150243 prot_P56781 [chloroplast] + 0.0025454 prot_P56782 [chloroplast] + 0.00239724 prot_P56790 [chloroplast] + 0.00163125 prot_P60129 [chloroplast] + 0.00139477 prot_P61839 [chloroplast] + 0.00161446 prot_P62095 [chloroplast] + 0.00152104 prot_P62100 [chloroplast] + 0.00138054 prot_P62109 [chloroplast] + 0.00172321 prot_P62113 [chloroplast] -> O2, oxygen [chloroplast] + 4 H+, proton [thylakoidLumen] + 2 Plastoquinol-9 [chloroplast]
   Genes: ATTanz_1_CG10540 and ATTanz_1_CG10940 and ATTanz_1_CG11250 and ATTanz_1_CG12230 and ATTanz_1_1G15490 and ATTanz_1_1G42390 and ATTanz_1_1G59910 and ATTanz_1_1G70640 and ATTanz_1_2G14190 and ATTanz_1_2G29960 and ATTanz_1_3G30260 and ATTanz_1_4G28350 and ATTanz_1_5G66040 and AtCg00070 and AtCg00080 and AtCg00220 and AtCg00270 and AtCg00300 and AtCg00550 and AtCg00560 and AtCg00570 and AtCg00580 and AtCg00690 and AtCg00700

447. photosystem II (PSII_h_EXP_1340), EC 1.10.3.9
   2 H2O, water [chloroplast] + 4 H+, proton [chloroplast] + 4 Photon [chloroplast] + 2 Plastoquinone-9 [chloroplast] + 0.00847227 prot_G00024 [chloroplast] + 0.00585607 prot_G00137 [chloroplast] + 0.00852701 prot_G00232 [chloroplast] + 0.0043989 prot_G00284 [chloroplast] + 0.00411388 prot_G00503 [chloroplast] + 0.00354605 prot_G00579 [chloroplast] + 0.00334461 prot_G00816 [chloroplast] + 0.00747528 prot_G01199 [chloroplast] + 0.0106338 prot_G01365 [chloroplast] + 0.0170967 prot_G01601 [chloroplast] + 0.0266649 prot_G01619 [chloroplast] + 0.0033811 prot_G01636 [chloroplast] + 0.0118793 prot_G01761 [chloroplast] + 0.0144323 prot_P56761 [chloroplast] + 0.00342562 prot_P56779 [chloroplast] + 0.00150243 prot_P56781 [chloroplast] + 0.0025454 prot_P56782 [chloroplast] + 0.00239724 prot_P56790 [chloroplast] + 0.00163125 prot_P60129 [chloroplast] + 0.00139477 prot_P61839 [chloroplast] + 0.00161446 prot_P62095 [chloroplast] + 0.00152104 prot_P62100 [chloroplast] + 0.00138054 prot_P62109 [chloroplast] + 0.00172321 prot_P62113 [chloroplast] -> O2, oxygen [chloroplast] + 4 H+, proton [thylakoidLumen] + 2 Plastoquinol-9 [chloroplast]
   Genes: ATTanz_1_CG10500 and ATTanz_1_CG11030 and ATTanz_1_CG11040 and ATTanz_1_CG12230 and ATTanz_1_1G15490 and ATTanz_1_1G42390 and ATTanz_1_1G59910 and ATTanz_1_1G70640 and ATTanz_1_2G14190 and ATTanz_1_2G29960 and ATTanz_1_3G30260 and ATTanz_1_4G14150 and ATTanz_1_5G66040 and AtCg00070 and AtCg00080 and AtCg00220 and AtCg00270 and AtCg00300 and AtCg00550 and AtCg00560 and AtCg00570 and AtCg00580 and AtCg00690 and AtCg00700